Organism: Mus musculus
Category: Metabolite Pathway / Metabolic

Description:
A triglyceride (TG, triacylglycerol, TAG, or triacylglyceride) is an ester derived from glycerol and three fatty acids. Triglycerides are the main constituents of body fat in humans and other animals, as well as vegetable fat. They are also present in the blood to enable the bidirectional transference of adipose fat and blood glucose from the liver, and are a major component of human skin oils. (Wikipedia) De novo biosynthesis of triglycerides is also known as the phosphatidic acid pathway, and it is mainly associated with the liver and adipose tissue. All membrane-localized enzymes are coloured dark green in the image. First, dihydroxyacetone phosphate (or glycerone phosphate) from glycolysis is used by the cytosolic enzyme glycerol-3-phosphate dehydrogenase [NAD(+)] to synthesize sn-glycerol 3-phosphate. Second, the mitochondrial outer membrane enzyme glycerol-3-phosphate acyltransferase esterifies an acyl-group to the sn-1 position of sn-glycerol 3-phosphate to form 1-acyl-sn-glycerol 3-phosphate (lysophosphatidic acid or LPA). The next three steps are localized to the endoplasmic reticulum membrane. The enzyme 1-acyl-sn-glycerol-3-phosphate acyltransferase converts LPA into phosphatidic acid (1,2-diacyl-sn-glycerol 3-phosphate) by esterifying an acyl-group to the sn-2 position of the glycerol backbone. Next, magnesium-dependent phosphatidate phosphatase catalyzes the conversion of phosphatidic acid into diacylglycerol. Last, the enzyme diacylglycerol O-acyltransferase synthesizes triacylglycerol from diacylglycerol and a fatty acyl-CoA.

Proteins:
Glycerol-3-phosphate dehydrogenase [NAD(+)], cytoplasmic (Gpd1, P13707)

Metabolites:
Coenzyme A; DG(20:5(5Z,8Z,11Z,14Z,17Z)/18:3(9Z,12Z,15Z)/0:0); Dihydroxyacetone phosphate; Docosahexaenoyl-CoA; Eicosapentaenoyl-CoA; Glycerol 3-phosphate; Hydrogen Ion; LysoPA(20:5(5Z,8Z,11Z,14Z,17Z)/0:0); NAD; NADH; PA(20:5(5Z,8Z,11Z,14Z,17Z)/18:3(9Z,12Z,15Z)); Phosphate; TG(20:5(5Z,8Z,11Z,14Z,17Z)/18:3(9Z,12Z,15Z)/22:6(4Z,7Z,10Z,13Z,16Z,19Z))[iso6]; Water; α-Linolenoyl-CoA

Reactions among these elements:
1. Dihydroxyacetone phosphate + NADH => Glycerol 3-phosphate + NAD; enzyme: Glycerol-3-phosphate dehydrogenase [NAD(+)], cytoplasmic (Gpd1)
2. Eicosapentaenoyl-CoA + Glycerol 3-phosphate => Coenzyme A + LysoPA(20:5(5Z,8Z,11Z,14Z,17Z)/0:0); enzyme: Glycerol-3-phosphate acyltransferase (Gpam)
3. LysoPA(20:5(5Z,8Z,11Z,14Z,17Z)/0:0) + α-Linolenoyl-CoA => Coenzyme A + PA(20:5(5Z,8Z,11Z,14Z,17Z)/18:3(9Z,12Z,15Z)); enzyme: 1-Acyl-sn-glycerol-3-phosphate acyltransferase
4. PA(20:5(5Z,8Z,11Z,14Z,17Z)/18:3(9Z,12Z,15Z)) + Water => DG(20:5(5Z,8Z,11Z,14Z,17Z)/18:3(9Z,12Z,15Z)/0:0) + Phosphate; enzyme: Phosphatidate phosphatase
5. DG(20:5(5Z,8Z,11Z,14Z,17Z)/18:3(9Z,12Z,15Z)/0:0) + Docosahexaenoyl-CoA => TG(20:5(5Z,8Z,11Z,14Z,17Z)/18:3(9Z,12Z,15Z)/22:6(4Z,7Z,10Z,13Z,16Z,19Z))[iso6] + Coenzyme A; enzyme: Diacylglycerol O-acyltransferase

References:
PMID 3027100, PMID 3755721, PMID 3015943, PMID 1721057, PMID 16682971, PMID 16141072, PMID 9299423, PMID 14656967, PMID 15367102, PMID 11792863, PMID 11138012

Pathway: De Novo Triacylglycerol Biosynthesis TG(20:5(5Z,8Z,11Z,14Z,17Z)/18:3(9Z,12Z,15Z)/22:6(4Z,7Z,10Z,13Z,16Z,19Z)) (SMP0131873)